Squalene and cholesterol synthesis in Escherichia coli KTE205
Subsystem of AGORA2 Escherichia coli KTE205, a genome-scale metabolic model of Escherichia coli KTE205, version 2.01. It holds 4 reactions and 9 genes.

- (R)-5-Diphosphomevalonate + ATP => ADP + CO2 + Isopentenyl diphosphate + phosphate in the cytosol. Diphosphomevalonate Decarboxylase, Cytosol, encoded by WP_000137654.1.
- Isopentenyl diphosphate <=> Dimethylallyl diphosphate in the cytosol. Isopentenyl-Diphosphate D-Isomerase (EC 5.3.3.2), encoded by WP_001192796.1 or A15K_RS10215.
- Farnesyl diphosphate <=> alpha-Farnesene + Diphosphate in the cytosol. (2E,6E)-farnesyl-diphosphate diphosphate-lyase(alpha-farnesene-forming), encoded by A15K_RS12795 or WP_001374741.1.
- ATP + (R)-mevalonate => (R)-5-phosphonatomevalonate(3-) + ADP + H+ in the cytosol. Mevalonate Kinase (ATP) Cytosol, encoded by WP_000559088.1 or WP_001219315.1 or A15K_RS10855 or A15K_RS12700.

Genes: WP_000137654.1, A15K_RS12795, WP_001374741.1, WP_001192796.1, A15K_RS10215, WP_000559088.1, WP_001219315.1, A15K_RS10855, A15K_RS12700